One subsystem of C_acetobutylicum (DriesClose/Validation-PaRMMoSaHN), a genome-scale metabolic model of an organism or community that the file does not name: 5 reactions and 2 genes.

1. D-mannose-6-phosphate aldose-ketose-isomerase, EC 5.3.1.8
   D-mannose-6-phosphate <-> D-fructose-6-phosphate  (cytosol)
   Genes: BCPNCO_14920

2. mannitol:NAD+ 1-oxidoreductase, EC 1.1.1.255
   NAD + D-Mannitol <-> H+ + NADH + D-Mannose  (cytosol)
   Genes: BCPNCO_00920

3. D-mannose-6-phosphate aldose-ketose-isomerase, EC 5.3.1.8
   D-mannose-6-phosphate <-> 6-O-phosphonato-beta-D-fructofuranose  (cytosol)
   Genes: BCPNCO_14920

4. mannitol:NAD+ 1-oxidoreductase, EC 1.1.1.255
   NAD + D-Mannitol <-> H+ + NADH + ALPHA-D-MANNOSE  (cytosol)
   Genes: BCPNCO_00920

5. mannitol:NAD+ 1-oxidoreductase, EC 1.1.1.255
   NAD + D-Mannitol <-> H+ + NADH + beta-D-Mannose  (cytosol)
   Genes: BCPNCO_00920

Genes: BCPNCO_14920, BCPNCO_00920

Subsystem: mannitol degradation II